Vitamin B6 metabolism in an organism or community that the file does not name
Subsystem of AAA028A23_SEED_model (joshamilton/Hamilton_acI_2017), a genome-scale metabolic model of an organism or community that the file does not name. It holds 7 reactions and 5 genes.
The model file names no subsystems; reactions are grouped by the subsystem or pathway that their identifiers have in BiGG, VMH, KEGG or MetaCyc, so a group may be only a fragment of its pathway.

1. O-Phospho-4-hydroxy-L-threonine phospho-lyase (adding water), EC 4.2.3.1
   H2O + 4-(Phosphonooxy)-threonine → 4-Hydroxy-L-threonine + H+ + Phosphate  (cytosol_0)
   Genes: AAA028A23_CDS_1201

2. Pyridoxamine-5'-phosphate:oxygen oxidoreductase (deaminating), EC 1.4.3.5
   H2O + Pyridoxamine phosphate + O2 → Pyridoxal phosphate + NH3 + H2O2  (cytosol_0)
   Genes: AAA028A23_CDS_1311

3. rxn05144
   D-Ribulose5-phosphate + Glyceraldehyde3-phosphate + L-Glutamine → 2 H+ + Pyridoxal phosphate + Phosphate + 3 H2O + L-Glutamate  (cytosol_0)
   Genes: AAA028A23_CDS_1711

4. O-Phospho-4-hydroxy-L-threonine:2-oxoglutarate aminotransferase, EC 2.6.1.52
   4-(Phosphonooxy)-threonine + 2-Oxoglutarate ⇌ 2-Oxo-3-hydroxy-4-phosphobutanoate + L-Glutamate  (cytosol_0)
   Genes: AAA028A23_CDS_1312

5. D-erythrose 4-phosphate:NAD+ oxidoreductase, EC 1.2.1.72
   D-Erythrose4-phosphate + H2O + NAD → 2 H+ + NADH + 4-Phosphoerythronate  (cytosol_0)
   Genes: AAA028A23_CDS_1393

6. Pyridoxine 5-phosphate:oxygen oxidoreductase (deaminating), EC 1.4.3.5
   O2 + Pyridoxine phosphate → Pyridoxal phosphate + H2O2  (cytosol_0)
   Genes: AAA028A23_CDS_1311

7. rxn05116
   H+ + 2-Amino-3-oxo-4-phosphonooxybutyrate → CO2 + 3-Amino-2-oxopropyl phosphate  (cytosol_0)
   Genes: unknown gene